De Novo Triacylglycerol Biosynthesis TG(18:0/24:1(15Z)/18:3(6Z,9Z,12Z)) (SMP0018569, PW019444)

Organism: Homo sapiens
Category: Metabolite Pathway / Metabolic

Description:
A triglyceride (TG, triacylglycerol, TAG, or triacylglyceride) is an ester derived from glycerol and three fatty acids. Triglycerides are the main constituents of body fat in humans and other animals, as well as vegetable fat. They are also present in the blood to enable the bidirectional transference of adipose fat and blood glucose from the liver, and are a major component of human skin oils. (Wikipedia) De novo biosynthesis of triglycerides is also known as the phosphatidic acid pathway, and it is mainly associated with the liver and adipose tissue. All membrane-localized enzymes are coloured dark green in the image. First, dihydroxyacetone phosphate (or glycerone phosphate) from glycolysis is used by the cytosolic enzyme glycerol-3-phosphate dehydrogenase [NAD(+)] to synthesize sn-glycerol 3-phosphate. Second, the mitochondrial outer membrane enzyme glycerol-3-phosphate acyltransferase esterifies an acyl-group to the sn-1 position of sn-glycerol 3-phosphate to form 1-acyl-sn-glycerol 3-phosphate (lysophosphatidic acid or LPA). The next three steps are localized to the endoplasmic reticulum membrane. The enzyme 1-acyl-sn-glycerol-3-phosphate acyltransferase converts LPA into phosphatidic acid (1,2-diacyl-sn-glycerol 3-phosphate) by esterifying an acyl-group to the sn-2 position of the glycerol backbone. Next, magnesium-dependent phosphatidate phosphatase catalyzes the conversion of phosphatidic acid into diacylglycerol. Last, the enzyme diacylglycerol O-acyltransferase synthesizes triacylglycerol from diacylglycerol and a fatty acyl-CoA.

Proteins:
Glycerol-3-phosphate acyltransferase 1, mitochondrial (GPAM, Q9HCL2); Glycerol-3-phosphate dehydrogenase [NAD(+)], cytoplasmic (GPD1, P21695); 1-acyl-sn-glycerol-3-phosphate acyltransferase alpha (AGPAT1, Q99943); Diacylglycerol O-acyltransferase 1 (DGAT1, O75907); Phosphatidate phosphatase LPIN1 (LPIN1, Q14693)

Metabolites:
Coenzyme A; DG(18:0/24:1(15Z)/0:0); Dihydroxyacetone phosphate; Glycerol 3-phosphate; Hydrogen Ion; LPA(18:0/0:0); NAD; NADH; Nervonoyl-CoA; PA(18:0/24:1(15Z)); Phosphate; Stearoyl-CoA; TG(18:0/24:1(15Z)/18:3(6Z,9Z,12Z)); Water; gamma-Linolenoyl-CoA

Reactions and transport:
1. NADH + Dihydroxyacetone phosphate + Hydrogen Ion => NAD + Glycerol 3-phosphate; catalyst: Glycerol-3-phosphate dehydrogenase [NAD(+)], cytoplasmic (GPD1)
2. Stearoyl-CoA + Glycerol 3-phosphate => Coenzyme A + LPA(18:0/0:0); catalyst: Glycerol-3-phosphate acyltransferase 1, mitochondrial (GPAM)
3. Nervonoyl-CoA + LPA(18:0/0:0) => Coenzyme A + PA(18:0/24:1(15Z)); catalyst: 1-acyl-sn-glycerol-3-phosphate acyltransferase alpha (AGPAT1)
4. Water + PA(18:0/24:1(15Z)) => DG(18:0/24:1(15Z)/0:0) + Phosphate; catalyst: Phosphatidate phosphatase LPIN1 (LPIN1)
5. DG(18:0/24:1(15Z)/0:0) + gamma-Linolenoyl-CoA => Coenzyme A + TG(18:0/24:1(15Z)/18:3(6Z,9Z,12Z)); catalyst: Diacylglycerol O-acyltransferase 1 (DGAT1)

Linked pathways:
Glycolysis via Dihydroxyacetone phosphate

References:
PMID 18238778, PMID 21873652, PMID 16214399, PMID 8944226, PMID 24549054, PMID 7772607, PMID 14702039, PMID 17974005